The Consensus Genome-Scale Metabolic Model of Yeast (hongzhonglu/digital_cell_course): Beta-alanine metabolism
Organism: Saccharomyces cerevisiae S288C
4 reactions and 3 genes.

- 3-aminopropanal + H2O + NAD -> beta-alanine + 2 H+ + NADH in the cytoplasm. aldehyde dehydrogenase (3-aminopropanal, NAD) (EC 1.2.1.3), encoded by HFD1 [YMR110C] or ALD3 [YMR169C] or ALD2 [YMR170C]. PMID 12586697.
- 2-oxoglutarate + beta-alanine <-> L-glutamate + 3-oxopropanoate in the cytoplasm. beta-alanine:2-oxoglutarate aminotransferase (EC 2.6.1.19, 2.6.1.55), no gene assigned. metabolites observed in metabolomics data (PR #156)
- CoA + NAD + 3-oxopropanoate -> acetyl-CoA + CO2 + NADH in the cytoplasm. 3-Oxopropanoate:NAD+ oxidoreductase (decarboxylating, CoA-acetylating) (EC 1.2.1.-, 1.2.1.18, 1.2.1.27), no gene assigned. metabolites observed in metabolomics data (PR #156)
- CoA + NADP(+) + 3-oxopropanoate -> acetyl-CoA + CO2 + NADPH in the cytoplasm. 3-Oxopropanoate:NADP+ oxidoreductase (decarboxylating, CoA-acetylating) (EC 1.2.1.-, 1.2.1.18), no gene assigned. metabolites observed in metabolomics data (PR #156)

Genes: HFD1, ALD3, ALD2